Nitrogen metabolism in Burkholderia gladioli
Subsystem of Burkholderia.gladioli_3_model (LanCong07/maize), a genome-scale metabolic model of Burkholderia gladioli. It holds 6 reactions and 2 genes.
The model file names no subsystems; reactions are grouped by the subsystem or pathway that their identifiers have in BiGG, VMH, KEGG or MetaCyc, so a group may be only a fragment of its pathway.

reaction | equation | compartment | EC | gene rule | PMID
Allantoinase | Allantoin + H2O => Allantoate + H+ | cytosol | 3.5.2.5 | - | -
Carbamate kinase | ATP + CO2 + Ammonium <=> ADP + Carbamoyl phosphate + 2 H+ | cytosol | 2.7.2.2 | - | -
Nitrate reductase (NADH) | H+ + NADH + Nitrate => H2O + NAD+ + Nitrite | cytosol | 1.7.1.1, 1.7.1.2 | bin4_fa_1 | -
Ureidoglycolate hydrolase | H2O + 2 H+ + (-)-Ureidoglycolate => CO2 + Glyoxylate + 2 Ammonium | cytosol | 3.5.1.116, 3.5.3.19 | - | -
Urea carboxylase | ATP + Bicarbonate + Urea <=> ADP + Allophanate + H+ + Phosphate | cytosol | 6.3.4.6 | bin4_fa_46 | -
Allophanate hydrolase | Allophanate + H2O + 3 H+ => 2 CO2 + 2 Ammonium | cytosol | 3.5.1.54 | bin4_fa_46 | -

Genes: bin4_fa_46, bin4_fa_1